One subsystem of Generic genome-scale metabolic model of Homo sapiens (QuantitativeBiology/ai-hackathon-humangem), a genome-scale metabolic model of Homo sapiens: 74 reactions and 52 genes.

1. fatty acid desaturase (linolenoyl-CoA), EC 1.14.19.-
   H+ + linolenoyl-CoA + NADPH + O2 => (6Z,9Z,12Z,15Z)-octadecatetraenoyl-CoA + 2 H2O + NADP+  (cytosol)
   Genes: FADS2 or FADS1 or FADS3

2. very-long-chain 3-oxoacyl-CoA synthase ((6Z,9Z,12Z,15Z)-octadecatetraenoyl-CoA), EC 2.3.1.199
   (6Z,9Z,12Z,15Z)-octadecatetraenoyl-CoA + H+ + malonyl-CoA => 3-keto-eicosa-8,11,14,17-all-cis-tetraenoyl-CoA + CO2 + CoA  (cytosol)
   Genes: ELOVL5 or ELOVL1 or ELOVL4 or ELOVL3 or ELOVL7 or ELOVL6 or ELOVL2
   Evidence: PMID 10970790, 10970790

3. hydroxysteroid 17-beta dehydrogenase, EC 1.1.1.330
   3-keto-eicosa-8,11,14,17-all-cis-tetraenoyl-CoA + H+ + NADPH => 3(S)-hydroxy-all-cis-8,11,14,17-eicosatetraenoyl-CoA + NADP+  (cytosol)
   Genes: HSD17B12
   Evidence: PMID 10970790, 10970790

4. very-long-chain (3R)-3-hydroxyacyl-CoA dehydratase, EC 4.2.1.134
   3(S)-hydroxy-all-cis-8,11,14,17-eicosatetraenoyl-CoA => eicosa-(2E,8Z,11Z,14Z,17Z)-pentaenoyl-CoA + H2O  (cytosol)
   Genes: HACD3 or HIGD2A or HACD1 or HACD4 or HACD2
   Evidence: PMID 10970790, 10970790

5. very-long-chain enoyl-CoA reductase (eicosa-(2E,8Z,11Z,14Z,17Z)-pentaenoyl-CoA), EC 1.3.1.93
   eicosa-(2E,8Z,11Z,14Z,17Z)-pentaenoyl-CoA + H+ + NADPH => (8Z,11Z,14Z,17Z)-eicosatetraenoyl-CoA + NADP+  (cytosol)
   Genes: TECR or TECRL
   Evidence: PMID 10970790, 10970790

6. fatty acid desaturase ((8Z,11Z,14Z,17Z)-eicosatetraenoyl-CoA), EC 1.14.19.-
   (8Z,11Z,14Z,17Z)-eicosatetraenoyl-CoA + H+ + NADPH + O2 => (5Z,8Z,11Z,14Z,17Z)-eicosapentaenoyl-CoA + 2 H2O + NADP+  (cytosol)
   Genes: FADS2 or FADS1 or FADS3

7. ELOVL fatty acid elongase, EC 2.3.1.199
   (5Z,8Z,11Z,14Z,17Z)-eicosapentaenoyl-CoA + H+ + malonyl-CoA => 3-oxo-docosa-7,10,13,16,19-all-cis-pentaenoyl-CoA + CO2 + CoA  (cytosol)
   Genes: ELOVL5 or ELOVL1 or ELOVL4 or ELOVL3 or ELOVL7 or ELOVL6 or ELOVL2
   Evidence: PMID 10970790, 10970790

8. hydroxysteroid 17-beta dehydrogenase, EC 1.1.1.330
   3-oxo-docosa-7,10,13,16,19-all-cis-pentaenoyl-CoA + H+ + NADPH => 3(S)-hydroxy-docosa-7,10,13,16,19-all-cis-pentaenoyl-CoA + NADP+  (cytosol)
   Genes: HSD17B12
   Evidence: PMID 10970790, 10970790

9. very-long-chain (3R)-3-hydroxyacyl-CoA dehydratase, EC 4.2.1.134
   3(S)-hydroxy-docosa-7,10,13,16,19-all-cis-pentaenoyl-CoA => 2-trans-7,10,13,16,19-all-cis-docosahexaenoyl-CoA + H2O  (cytosol)
   Genes: HACD3 or HIGD2A or HACD1 or HACD4 or HACD2
   Evidence: PMID 10970790, 10970790

10. very-long-chain enoyl-CoA reductase, EC 1.3.1.93
   2-trans-7,10,13,16,19-all-cis-docosahexaenoyl-CoA + H+ + NADPH => (7Z,10Z,13Z,16Z,19Z)-docosapentaenoyl-CoA + NADP+  (cytosol)
   Genes: TECR or TECRL
   Evidence: PMID 10970790, 10970790

11. (7Z,10Z,13Z,16Z,19Z)-docosapentaenoyl-CoA hydroxylation
   (7Z,10Z,13Z,16Z,19Z)-docosapentaenoyl-CoA + H+ + NADPH + O2 => (4Z,7Z,10Z,13Z,16Z,19Z)-docosahexaenoyl-CoA + 2 H2O + NADP+  (cytosol)

12. ELOVL fatty acid elongase, EC 2.3.1.199
   (7Z,10Z,13Z,16Z,19Z)-docosapentaenoyl-CoA + H+ + malonyl-CoA => 3-oxo-all-cis-6,9,12,15,18-tetracosapentaenoyl-CoA + CO2 + CoA  (cytosol)
   Genes: ELOVL5 or ELOVL1 or ELOVL4 or ELOVL3 or ELOVL7 or ELOVL6 or ELOVL2
   Evidence: PMID 10970790, 10970790

13. hydroxysteroid 17-beta dehydrogenase, EC 1.1.1.330
   3-oxo-all-cis-6,9,12,15,18-tetracosapentaenoyl-CoA + H+ + NADPH => 3(S)-hydroxy-tetracosa-9,12,15,18,21-all-cis-pentaenoyl-CoA + NADP+  (cytosol)
   Genes: HSD17B12
   Evidence: PMID 10970790, 10970790

14. very-long-chain (3R)-3-hydroxyacyl-CoA dehydratase, EC 4.2.1.134
   3(S)-hydroxy-tetracosa-9,12,15,18,21-all-cis-pentaenoyl-CoA => 2-trans-9,12,15,18,21-all-cis-tetracosahexaenoyl-CoA + H2O  (cytosol)
   Genes: HACD3 or HIGD2A or HACD1 or HACD4 or HACD2
   Evidence: PMID 10970790, 10970790

15. very-long-chain enoyl-CoA reductase, EC 1.3.1.93
   2-trans-9,12,15,18,21-all-cis-tetracosahexaenoyl-CoA + H+ + NADPH => (9Z,12Z,15Z,18Z,21Z)-tetracosapentaenoyl-CoA + NADP+  (cytosol)
   Genes: TECR or TECRL
   Evidence: PMID 10970790, 10970790

16. acyl-CoA 6-desaturase ((9Z,12Z,15Z,18Z,21Z)-tetracosapentaenoyl-CoA), EC 1.14.19.3
   (9Z,12Z,15Z,18Z,21Z)-tetracosapentaenoyl-CoA + H+ + NADH + O2 => (6Z,9Z,12Z,15Z,18Z,21Z)-tetracosahexaenoyl-CoA + 2 H2O + NAD+  (cytosol)
   Genes: FADS2 or FADS1 or FADS3

17. very-long-chain 3-oxoacyl-CoA synthase ((8Z,11Z,14Z,17Z)-eicosatetraenoyl-CoA), EC 2.3.1.199
   (8Z,11Z,14Z,17Z)-eicosatetraenoyl-CoA + H+ + malonyl-CoA => 3-oxo-docosa-10,13,16,19-all-cis-tetraenoyl-CoA + CO2 + CoA  (cytosol)
   Genes: ELOVL5 or ELOVL1 or ELOVL4 or ELOVL3 or ELOVL7 or ELOVL6 or ELOVL2
   Evidence: PMID 10970790, 10970790

18. hydroxysteroid 17-beta dehydrogenase, EC 1.1.1.330
   3-oxo-docosa-10,13,16,19-all-cis-tetraenoyl-CoA + H+ + NADPH => 3(S)-hydroxy-docosa-10,13,16,19-all-cis-tetraenoyl-CoA + NADP+  (cytosol)
   Genes: HSD17B12
   Evidence: PMID 10970790, 10970790

19. very-long-chain (3R)-3-hydroxyacyl-CoA dehydratase, EC 4.2.1.134
   3(S)-hydroxy-docosa-10,13,16,19-all-cis-tetraenoyl-CoA => H2O + trans,cis,cis,cis,cis-2,10,13,16,19-docosapentaenoyl-CoA  (cytosol)
   Genes: HACD3 or HIGD2A or HACD1 or HACD4 or HACD2
   Evidence: PMID 10970790, 10970790

20. very-long-chain enoyl-CoA reductase (trans,cis,cis,cis,cis...), EC 1.3.1.93
   H+ + NADPH + trans,cis,cis,cis,cis-2,10,13,16,19-docosapentaenoyl-CoA => 10,13,16,19-docosatetraenoyl-CoA + NADP+  (cytosol)
   Genes: TECR or TECRL
   Evidence: PMID 10970790, 10970790

21. very-long-chain 3-oxoacyl-CoA synthase (10,13,16,19-docosatetraenoyl-CoA), EC 2.3.1.199
   10,13,16,19-docosatetraenoyl-CoA + H+ + malonyl-CoA => 3-oxo-tetracosa-12,15,18,21-all-cis-tetraenoyl-CoA + CO2 + CoA  (cytosol)
   Genes: ELOVL5 or ELOVL1 or ELOVL4 or ELOVL3 or ELOVL7 or ELOVL6 or ELOVL2
   Evidence: PMID 10970790, 10970790

22. hydroxysteroid 17-beta dehydrogenase, EC 1.1.1.330
   3-oxo-tetracosa-12,15,18,21-all-cis-tetraenoyl-CoA + H+ + NADPH => 3(S)-hydroxy-tetracosa-12,15,18,21-all-cis-tetraenoyl-CoA + NADP+  (cytosol)
   Genes: HSD17B12
   Evidence: PMID 10970790, 10970790

23. very-long-chain (3R)-3-hydroxyacyl-CoA dehydratase, EC 4.2.1.134
   3(S)-hydroxy-tetracosa-12,15,18,21-all-cis-tetraenoyl-CoA => H2O + trans,cis,cis,cis,cis-2,12,15,18,21-tetracosapentaenoyl-CoA  (cytosol)
   Genes: HACD3 or HIGD2A or HACD1 or HACD4 or HACD2
   Evidence: PMID 10970790, 10970790

24. very-long-chain enoyl-CoA reductase (trans,cis,cis,cis,cis...), EC 1.3.1.93
   H+ + NADPH + trans,cis,cis,cis,cis-2,12,15,18,21-tetracosapentaenoyl-CoA => 12,15,18,21-tetracosatetraenoyl-CoA + NADP+  (cytosol)
   Genes: TECR or TECRL
   Evidence: PMID 10970790, 10970790

25. acyl-CoA oxidase ((6Z,9Z,12Z,15Z,18Z,21Z)-tetracosahexaenoyl-CoA), EC 1.3.3.6
   (6Z,9Z,12Z,15Z,18Z,21Z)-tetracosahexaenoyl-CoA + FAD => delta2-THA-CoA + FADH2  (peroxisome)
   Genes: ACOX3 or ACOX1
   Evidence: PMID 11734209, 11734209

26. enoyl-CoA hydratase (delta2-THA-CoA), EC 4.2.1.17
   delta2-THA-CoA + H2O => 3-hydroxy-THA-CoA  (peroxisome)
   Genes: HADHA and EHHADH and ECI1 and ECI2
   Evidence: PMID 11734209, 11734209

27. 3-hydroxyacyl-CoA dehydrogenase (3-hydroxy-THA-CoA), EC 1.1.1.35, 1.1.1.211
   3-hydroxy-THA-CoA + NAD+ => 3-keto-THA-CoA + H+ + NADH  (peroxisome)
   Genes: ACAA1 and EHHADH and HSD17B4
   Evidence: PMID 11734209, 11734209

28. (4Z,7Z,10Z,13Z,16Z,19Z)-docosahexaenoyl-CoA:acetyl-CoA C-acyltransferase, EC 2.3.1.16
   3-keto-THA-CoA + CoA => (4Z,7Z,10Z,13Z,16Z,19Z)-docosahexaenoyl-CoA + acetyl-CoA  (peroxisome)
   Genes: ACAA1 and MYO5B
   Evidence: PMID 11734209, 11734209

29. very-long-chain 3-oxoacyl-CoA synthase (linolenoyl-CoA), EC 2.3.1.199
   H+ + linolenoyl-CoA + malonyl-CoA => 3-oxoeicosa-cis,cis,cis-11,14,17-trienoyl-CoA + CO2 + CoA  (cytosol)
   Genes: ELOVL5 or ELOVL1 or ELOVL4 or ELOVL3 or ELOVL7 or ELOVL6 or ELOVL2
   Evidence: PMID 10970790, 10970790

30. hydroxysteroid 17-beta dehydrogenase, EC 1.1.1.330
   3-oxoeicosa-cis,cis,cis-11,14,17-trienoyl-CoA + H+ + NADPH => (3S)-hydroxy-eicosa-cis,cis,cis-11,14,17-trienoyl-CoA + NADP+  (cytosol)
   Genes: HSD17B12
   Evidence: PMID 10970790, 10970790

31. very-long-chain (3R)-3-hydroxyacyl-CoA dehydratase, EC 4.2.1.134
   (3S)-hydroxy-eicosa-cis,cis,cis-11,14,17-trienoyl-CoA => H2O + trans,cis,cis,cis-2,11,14,17-eicosatetraenoyl-CoA  (cytosol)
   Genes: HACD3 or HIGD2A or HACD1 or HACD4 or HACD2
   Evidence: PMID 10970790, 10970790

32. very-long-chain enoyl-CoA reductase, EC 1.3.1.93
   H+ + NADPH + trans,cis,cis,cis-2,11,14,17-eicosatetraenoyl-CoA => (11Z,14Z,17Z)-eicosatrienoyl-CoA + NADP+  (cytosol)
   Genes: TECR or TECRL
   Evidence: PMID 10970790, 10970790

33. very-long-chain 3-oxoacyl-CoA synthase ((11Z,14Z,17Z)-eicosatrienoyl-CoA), EC 2.3.1.199
   (11Z,14Z,17Z)-eicosatrienoyl-CoA + H+ + malonyl-CoA => 3-oxo-docosa-13,16,19-all-cis-trienoyl-CoA + CO2 + CoA  (cytosol)
   Genes: ELOVL5 or ELOVL1 or ELOVL4 or ELOVL3 or ELOVL7 or ELOVL6 or ELOVL2
   Evidence: PMID 10970790, 10970790

34. hydroxysteroid 17-beta dehydrogenase, EC 1.1.1.330
   3-oxo-docosa-13,16,19-all-cis-trienoyl-CoA + H+ + NADPH => 3(S)-hydroxy-docosa-13,16,19-all-cis-trienoyl-CoA + NADP+  (cytosol)
   Genes: HSD17B12
   Evidence: PMID 10970790, 10970790

35. very-long-chain (3R)-3-hydroxyacyl-CoA dehydratase, EC 4.2.1.134
   3(S)-hydroxy-docosa-13,16,19-all-cis-trienoyl-CoA => H2O + trans,cis,cis,cis-2,13,16,19-docosatetraenoyl-CoA  (cytosol)
   Genes: HACD3 or HIGD2A or HACD1 or HACD4 or HACD2
   Evidence: PMID 10970790, 10970790

36. very-long-chain enoyl-CoA reductase, EC 1.3.1.93
   H+ + NADPH + trans,cis,cis,cis-2,13,16,19-docosatetraenoyl-CoA => 13,16,19-docosatrienoyl-CoA + NADP+  (cytosol)
   Genes: TECR or TECRL
   Evidence: PMID 10970790, 10970790

37. arachidonate 5-lipoxygenase (EPA), EC 1.13.11.34
   EPA + O2 => 5(S)-HpEPE  (cytosol)
   Genes: ALOX5
   Evidence: PMID 10617998

38. 5(S)-HEPE hydrolysis
   5(S)-HEPE + H2O <=> 5(S)-HpEPE + 2 H+  (cytosol)
   Evidence: PMID 6330066

39. 5(S)-HpEPE to leukotriene A5 conversion
   5(S)-HpEPE <=> H2O + leukotriene A5  (cytosol)
   Evidence: PMID 8847485

40. leukotriene A5 hydrolysis
   H2O + leukotriene A5 => 5,12-dihydroxy-(6E)-LTB5  (cytosol)
   Evidence: PMID 8847485

41. leukotriene A4 hydrolase (leukotriene A5), EC 3.3.2.6
   H2O + leukotriene A5 <=> leukotriene B5  (cytosol)
   Genes: LTA4H
   Evidence: PMID 6330066, 6096400

42. leukotriene-B4 20-monooxygenase (leukotriene B5), EC 1.14.14.94
   H+ + leukotriene B5 + NADPH + O2 => 20-hydroxy-LTB5 + H2O + NADP+  (cytosol)
   Genes: CYP4F11 or CYP4F22 or CYP4F2 or CYP4F8 or CYP4F3
   Evidence: PMID 8847485

43. leukotriene C4 synthase (GSH), EC 4.4.1.20
   GSH + leukotriene A5 <=> leukotriene C5  (cytosol)
   Genes: LTC4S
   Evidence: PMID 6096400, 6330066

44. gamma-glutamyltransferase (leukotriene C5), EC 2.3.2.2
   H2O + leukotriene C5 <=> glutamate + leukotriene D5  (cytosol)
   Genes: GGT5 or GGT1 or GGTLC2 or GGT7 or GGT6 or GGTLC3
   Evidence: PMID 6096400, 6330066

45. carbonyl reductase (NADPH) (5(S)-HEPE), EC 1.1.1.184
   5(S)-HEPE + NADP+ <=> 5-oxo-EPE + H+ + NADPH  (cytosol)
   Genes: DHRS4 or CBR1 or CBR3
   Evidence: PMID 8847485

46. carbonyl reductase (NADPH) (5(S)-HEPE), EC 1.1.1.184
   5(S)-HEPE + NADP+ <=> 5-oxo-EPE + H+ + NADPH  (peroxisome)
   Genes: DHRS4 or CBR1 or CBR3
   Evidence: PMID 8847485

47. leukotriene-B4 20-monooxygenase (leukotriene B5), EC 1.14.14.94
   H+ + leukotriene B5 + NADPH + O2 => 20-hydroxy-LTB5 + H2O + NADP+  (endoplasmic reticulum)
   Genes: CYP4F11 or CYP4F22 or CYP4F2 or CYP4F8 or CYP4F3
   Evidence: PMID 8847485

48. prostaglandin-endoperoxide synthase (EPA), EC 1.14.99.1
   EPA + O2 => 15(R)-HpEPE  (cytosol)
   Genes: PTGS2 or PTGS1
   Evidence: PMID 11034610

49. 15(R)-HpEPE to 15(S)-HpEPE conversion
   15(R)-HpEPE => 15(S)-HpEPE  (cytosol)

50. 15(S)-HEPE hydrolysis
   15(S)-HEPE + H2O <=> 15(S)-HpEPE + 2 H+  (cytosol)
   Evidence: PMID 11034610

51. 15(R)-HEPE hydrolysis
   15(R)-HEPE + H2O <=> 15(R)-HpEPE + 2 H+  (cytosol)

52. arachidonate 5-lipoxygenase (15(R)-HEPE), EC 1.13.11.34
   15(R)-HEPE + O2 => 5(S),6(S)-epoxy-15(R)-HEPE + H2O  (cytosol)
   Genes: ALOX5

53. microsomal epoxide hydrolase (5(S),6(S)-epoxy-15(R)-HEPE), EC 3.3.2.9, 3.3.2.10
   5(S),6(S)-epoxy-15(R)-HEPE + H2O => 15-epi-lipoxin B5  (cytosol)
   Genes: EPHX2 or EPHX1
   Evidence: PMID 11034610

54. microsomal epoxide hydrolase (5(S),6(S)-epoxy-15(R)-HEPE), EC 3.3.2.9, 3.3.2.10
   5(S),6(S)-epoxy-15(R)-HEPE + H2O => 15-epi-lipoxin A5  (cytosol)
   Genes: EPHX2 or EPHX1
   Evidence: PMID 11034610

55. arachidonate 5-lipoxygenase (EPA), EC 1.13.11.34
   EPA + O2 => 5(S)-HpEPE  (nucleus)
   Genes: ALOX5
   Evidence: PMID 10617998

56. prostaglandin-endoperoxide synthase (EPA), EC 1.14.99.1
   EPA + O2 => 15(R)-HpEPE  (nucleus)
   Genes: PTGS2 or PTGS1
   Evidence: PMID 11034610

57. 15(R)-HEPE hydrolysis
   15(R)-HEPE + H2O <=> 15(R)-HpEPE + 2 H+  (nucleus)

58. arachidonate 5-lipoxygenase (15(R)-HEPE), EC 1.13.11.34
   15(R)-HEPE + O2 => 5(S),6(S)-epoxy-15(R)-HEPE + H2O  (nucleus)
   Genes: ALOX5
   Evidence: PMID 11034610

59. prostaglandin-endoperoxide synthase (EPA), EC 1.14.99.1
   EPA + O2 => 15(R)-HpEPE  (endoplasmic reticulum)
   Genes: PTGS2 or PTGS1
   Evidence: PMID 11034610

60. 15(R)-HEPE hydrolysis
   15(R)-HEPE + H2O <=> 15(R)-HpEPE + 2 H+  (endoplasmic reticulum)

61. arachidonate 5-lipoxygenase (15(R)-HEPE), EC 1.13.11.34
   15(R)-HEPE + O2 => 5(S),6(S)-epoxy-15(R)-HEPE + H2O  (endoplasmic reticulum)
   Genes: ALOX5
   Evidence: PMID 11034610

62. microsomal epoxide hydrolase (5(S),6(S)-epoxy-15(R)-HEPE), EC 3.3.2.9, 3.3.2.10
   5(S),6(S)-epoxy-15(R)-HEPE + H2O => 15-epi-lipoxin A5  (endoplasmic reticulum)
   Genes: EPHX2 or EPHX1
   Evidence: PMID 11034610

63. microsomal epoxide hydrolase (5(S),6(S)-epoxy-15(R)-HEPE), EC 3.3.2.9, 3.3.2.10
   5(S),6(S)-epoxy-15(R)-HEPE + H2O => 15-epi-lipoxin B5  (endoplasmic reticulum)
   Genes: EPHX2 or EPHX1
   Evidence: PMID 11034610

64. prostaglandin-endoperoxide synthase (EPA), EC 1.14.99.1
   EPA + O2 => 15(R)-HpEPE  (peroxisome)
   Genes: PTGS2 or PTGS1
   Evidence: PMID 11034610

65. 15(R)-HEPE hydrolysis
   15(R)-HEPE + H2O <=> 15(R)-HpEPE + 2 H+  (peroxisome)

66. arachidonate 5-lipoxygenase (15(R)-HEPE), EC 1.13.11.34
   15(R)-HEPE + O2 => 5(S),6(S)-epoxy-15(R)-HEPE + H2O  (peroxisome)
   Genes: ALOX5

67. microsomal epoxide hydrolase (5(S),6(S)-epoxy-15(R)-HEPE), EC 3.3.2.9, 3.3.2.10
   5(S),6(S)-epoxy-15(R)-HEPE + H2O => 15-epi-lipoxin A5  (peroxisome)
   Genes: EPHX2 or EPHX1
   Evidence: PMID 11034610

68. microsomal epoxide hydrolase (5(S),6(S)-epoxy-15(R)-HEPE), EC 3.3.2.9, 3.3.2.10
   5(S),6(S)-epoxy-15(R)-HEPE + H2O => 15-epi-lipoxin B5  (peroxisome)
   Genes: EPHX2 or EPHX1
   Evidence: PMID 11034610

69. prostaglandin-endoperoxide synthase (EPA), EC 1.14.99.1
   EPA + H+ + NADPH + 2 O2 => H2O + NADP+ + PGH3  (cytosol)
   Genes: PTGS2 or PTGS1 or TBCB

70. prostaglandin-E synthase (PGH3), EC 5.3.99.3
   PGH3 <=> prostaglandin E3  (cytosol)
   Genes: PTGES3 or PTGES2 or PTGES
   Evidence: PMID 12234478

71. prostaglandin-endoperoxide synthase (EPA), EC 1.14.99.1
   EPA + H+ + NADPH + 2 O2 => H2O + NADP+ + PGH3  (nucleus)
   Genes: PTGS2 or PTGS1 or TBCB

72. prostaglandin-E synthase (PGH3), EC 5.3.99.3
   PGH3 <=> prostaglandin E3  (nucleus)
   Genes: PTGES3 or PTGES2 or PTGES
   Evidence: PMID 12234478

73. arachidonate 5-lipoxygenase ((18R)-HEPE), EC 1.13.11.34
   (18R)-HEPE + O2 => 5,6-epoxy,(18R)-HEPE + H2O  (cytosol)
   Genes: ALOX5
   Evidence: PMID 11034610

74. 5,12,18R-TriHEPE to 5,6-epoxy,(18R)-HEPE conversion
   5,12,18R-TriHEPE <=> 5,6-epoxy,(18R)-HEPE + H2O  (cytosol)
   Evidence: PMID 11034610

Subsystem: Omega-3 fatty acid metabolism